iCW773 (kaistsystemsbiology/MEResource): tRNA charging
Organism: an organism or community that the file does not name
21 reactions and 79 genes.
The model file names no subsystems; reactions are grouped by the subsystem or pathway that their identifiers have in BiGG, VMH, KEGG or MetaCyc, so a group may be only a fragment of its pathway.

- L-Alanine + ATP + tRNA(Ala) -> L-Alanyl-tRNA(Ala) + AMP + Diphosphate in the cytoplasm. Alanyl-tRNA synthetase (EC 6.1.1.7), encoded by cg1838 and (cgtRNA_3529 or cgtRNA_3530 or cgtRNA_3532 or cgtRNA_3580).
- L-Arginine + ATP + tRNA(Arg) -> AMP + L-Arginyl-tRNA(Arg) + Diphosphate in the cytoplasm. Arginyl-tRNA synthetase (EC 6.1.1.19), encoded by cg1333 and (cgtRNA_3536 or cgtRNA_3537 or cgtRNA_3549 or cgtRNA_3552 or cgtRNA_3575).
- L-Aspartate + ATP + tRNA(Asp) -> AMP + L-Aspartyl-tRNA(Asp) + Diphosphate in the cytoplasm. Aspartyl-tRNA synthetase (EC 6.1.1.12, 6.1.1.23), encoded by (cg1841 or cg3208 or cg1420) and (cgtRNA_3582 or cgtRNA_3583).
- ATP + L-Cysteine + tRNA(Cys) -> AMP + L-Cysteinyl-tRNA(Cys) + Diphosphate in the cytoplasm. Cysteinyl-tRNA synthetase (EC 6.1.1.15, 6.1.1.16), encoded by (cg2924 or cg0443) and cgtRNA_3564.
- ATP + L-Glutamine + tRNA(Gln) -> AMP + L-Glutaminyl-tRNA(Gln) + Diphosphate in the cytoplasm. Glutaminyl-tRNA synthetase (EC 6.1.1.18), encoded by (cg1404 or cg1420 or cg1203) and (cgtRNA_3550 or cgtRNA_3553 or cgtRNA_3555).
- ATP + Glycine + tRNA(Gly) -> AMP + Glycyl-tRNA(Gly) + Diphosphate in the cytoplasm. Glycyl-tRNA synthetase (EC 6.1.1.14), encoded by cg2499 and (cgtRNA_3562 or cgtRNA_3565 or cgtRNA_3567 or cgtRNA_3574 or cgtRNA_3587).
- ATP + L-Histidine + tRNA(His) -> AMP + L-Histidyl-tRNA(His) + Diphosphate in the cytoplasm. Histidyl-tRNA synthetase (EC 6.1.1.21), encoded by cg1885 and cgtRNA_3576.
- ATP + L-Isoleucine + tRNA(Ile) -> AMP + L-Isoleucyl-tRNA(Ile) + Diphosphate in the cytoplasm. Isoleucyl-tRNA synthetase (EC 6.1.1.5), encoded by cg2359 and (cgtRNA_3528 or cgtRNA_2531).
- ATP + L-Leucine + tRNA(Leu) -> AMP + L-Leucyl-tRNA(Leu) + Diphosphate in the cytoplasm. Leucyl-tRNA synthetase (EC 6.1.1.4), encoded by cg3346 and (cgtRNA_3533 or cgtRNA_3551 or cgtRNA_3558 or cgtRNA_3560 or cgtRNA_3561 or cgtRNA_3579).
- ATP + L-Methionine + tRNA(Met) -> AMP + L-Methionyl-tRNA (Met) + Diphosphate in the cytoplasm. Methionyl-tRNA synthetase (EC 6.1.1.10), encoded by cg1017 and (cgtRNA_3545 or cgtRNA_3547 or cgtRNA_3548 or cgtRNA_3570).
- 10-Formyltetrahydrofolate + L-Methionyl-tRNA (Met) -> N-Formylmethionyl-tRNA + H+ + 5,6,7,8-Tetrahydrofolate in the cytoplasm. Methionyl-tRNA formyltransferase (EC 2.1.2.9), encoded by cg1803 or cg1017.
- ATP + L-Phenylalanine + tRNA(Phe) -> AMP + L-Phenylalanyl-tRNA(Phe) + Diphosphate in the cytoplasm. Phenylalanyl-tRNA synthetase (EC 6.1.1.20), encoded by cg1574 and cg1575 and cgtRNA_3581.
- ATP + L-Proline + tRNA(Pro) -> AMP + Diphosphate + L-Prolyl-tRNA(Pro) in the cytoplasm. Prolyl-tRNA synthetase (EC 6.1.1.15), encoded by cg2185 and (cgtRNA_3540 or cgtRNA_3559 or cgtRNA_3573).
- ATP + L-Serine + tRNA(Ser) -> AMP + Diphosphate + L-Seryl-tRNA(Ser) in the cytoplasm. Seryl-tRNA synthetase (EC 6.1.1.11), encoded by cg3201 and (cgtRNA_3534 or cgtRNA_3535 or cgtRNA_3538 or cgtRNA_3579).
- ATP + L-Serine + tRNA(SeCys) -> AMP + Diphosphate + L-Seryl-tRNA(Ser) in the cytoplasm. Seryl-tRNA synthetase (selenocystein) (EC 6.1.1.11), encoded by cg3201.
- ATP + L-Threonine + tRNA(Thr) -> AMP + Diphosphate + L-Threonyl-tRNA(Thr) in the cytoplasm. Threonyl-tRNA synthetase (EC 6.1.1.3), encoded by cg1880 and (cgtRNA_3541 or cgtRNA_3543 or cgtRNA_3544 or cgtRNA_3586).
- ATP + tRNA(Trp) + L-Tryptophan -> AMP + Diphosphate + L-Tryptophanyl-tRNA(Trp) in the cytoplasm. Tryptophanyl-tRNA synthetase (EC 6.1.1.2), encoded by cg0779 and cgtRNA_3546.
- ATP + tRNA(Tyr) + L-Tyrosine -> AMP + Diphosphate + L-Tyrosyl-tRNA(Tyr) in the cytoplasm. tyrosyl-tRNA synthetase (EC 6.1.1.1), encoded by cg1594 and cgtRNA_3542.
- ATP + tRNA(Val) + L-Valine -> AMP + Diphosphate + L-Valyl-tRNA(Val) in the cytoplasm. Valyl-tRNA synthetase (EC 6.1.1.9), encoded by cg2609 and (cgtRNA_3563 or cgtRNA_3566 or cgtRNA_3568 or cgtRNA_3569).
- L-Asparagine + ATP + tRNA(Asn) -> AMP + L-Asparaginyl-tRNA(Asn) + Diphosphate in the cytoplasm. Asparaginyl-tRNA synthetase (EC 6.1.1.22), encoded by cgtRNA_3571 or cgtRNA_3572.
- ATP + L-Lysine + tRNA(Lys) -> AMP + L-Lysine-tRNA (Lys) + Diphosphate in the cytoplasm. Lysyl-tRNA synthetase (EC 6.1.1.6), encoded by cg2974 and (cgtRNA_3577 or cgtRNA_3578 or cgtRNA_3585).